Transport, biofluid in Homo sapiens (part 5 of 78)
Subsystem of Male whole body metabolic reconstruction, Harvetta. (Digital-Metabolic-Twin-Centre/gpuGEM), a genome-scale metabolic model of Homo sapiens. It holds 19248 reactions and 3 genes.

921. Carboxylic Acid DissociationHydrogen Peroxide Synthesis (NADPH Dependent)Hydrogen Peroxide Transport via DiffusionHydrogen Peroxide Lysosomal Transport via DiffusionHydrogen Peroxide Mitochondrial TransportHydrogen Peroxide Nuclear TransportHydrogen Peroxide Peroxisomal Transport via DiffusionH2O Endoplasmic Reticulum TransportH2O Transport, Golgi ApparatusH2O Transport, LysosomalH2O Transport, MitochondrialH2O Transport, NuclearH2O Transport, Peroxisomal3-Hydroxyacyl Coenzyme A Dehydrogenase (Acetoacetyl Coenzyme A), Mitochondrial3-Hydroxyacyl Coenzyme A Dehydrogenase (Acetoacetyl Coenzyme A), Peroxisomal3-Hydroxyacyl Coenzyme A Dehydrogenase (2-Methylacetoacetyl Coenzyme A), MitochondrialHyaluronan SynthaseHyaluronan SynthaseHyaluronan Transport, Extracellular to LysosomeHydroxybenzoate DecaprenyltransferaseBicarbonate Transport (Cl-/Hco3- Exchange)Palmitate Er ExportFatty Acid Transport via DiffusionFatty Acid Transport via DiffusionTransport of Trans-Hexadec-2-Enoyl Coenzyme AHydroxylated Estrogen Derivative TransportHydroxylated Estrogen Derivative TransportHexokinase (D-Glucosamine:ATP)Hexokinase (D-Mannose:ATP)Fatty Acid Intracellular TransportFatty Acid Transport via DiffusionHomogentisate:Oxygen 1, 2-Oxidoreductase (Decyclizing)3-Hydroxyisobutyrate Dehydrogenase, MitochondrialHistidine DecarboxylaseL-Histidine Transport in via Sodium SymportHistaminaseHistamine UniportHistamine Secretion via Secretory Vesicle (ATP Driven)L-Histidine Transport via Diffusion (Extracellular to Cytosol)Histidine Transport (Na, H Coupled)H+/K+ Gastric/Non-Gastric P-ATPase And ABC ATPase3-Hydroxy-L-Kynurenine HydrolaseHydroxymethylglutaryl Coenzyme A Synthase (Ir)Hydroxymethylglutaryl Coenzyme A Synthase (Ir)Hydroxymethylglutaryl Coenzyme A Reversible Mitochondrial TransportHydroxymethylglutaryl Coenzyme A Reversible Peroxisomal TransportHydroxymethylglutaryl Coenzyme A LyaseHydroxymethylglutaryl Coenzyme A LyaseL-Homoserine via Sodium SymportHeme Oxygenase 1Hydroxyphenylacetate Transport via Diffusion2-Hydroxyphytanoyl Coenzyme A LyaseCarnitine Fatty-Acyl TransferaseHeptadecanoate Transport into the MitochondriaHeptadecanoate Transport into the MitochondriaFatty Acid Transport via DiffusionHydroxypyruvate DecarboxylaseHydroxypyruvate Decarboxylase, MitochondriaHydroxypyruvate Reductase (NADH)Hydroxypyruvate Reductase (NADPH)Hydroxypyruate Transport, Peroxisomal4-Hydroxyretinoic Acid Transport, NuclearHeparan-N-Sulfatase, LysosomalHeparan-N-Sulfatase, LysosomalHeparan-N-Sulfatase, LysosomalHeparan-N-Sulfatase, LysosomalHeparan-Glucosaminide N-Acetyltransferase, LysosomalHeparan-Glucosaminide N-Acetyltransferase, LysosomalHeparan-Glucosaminide N-Acetyltransferase, LysosomalHeparan-Glucosaminide N-Acetyltransferase, Lysosomal11-Beta-Hydroxysteroid Dehydrogenase Type 111-Beta-Hydroxysteroid Dehydrogenase Type 2Testicular 17-Beta-Hydroxysteroid Dehydrogenase17-Beta-Hydroxysteroid DehydrogenaseHydroxysteroid (17-Beta) Dehydrogenase 4Hydroxysteroid (17-Beta) Dehydrogenase 4Testicular 17-Beta-Hydroxysteroid Dehydrogenase17-Beta-Hydroxysteroid Dehydrogenase17-Beta-Hydroxysteroid Dehydrogenase (Type 7)3 Alpha-Hydroxysteroid Dehydrogenase (Type 3)3 Alpha-Hydroxysteroid Dehydrogenase (Type 3)3 Beta-Hydroxysteroid Dehydrogenase/Delta 5->4-Isomerase Type I3 Beta-Hydroxysteroid Dehydrogenase/Delta 5->4-Isomerase Type I3 Beta-Hydroxysteroid Dehydrogenase/Delta 5->4-Isomerase Type I3 Beta-Hydroxysteroid Dehydrogenase/Delta 5->4-Isomerase Type I3 Beta-Hydroxysteroid Dehydrogenase Type 13 Beta-Hydroxysteroid Dehydrogenase Type 1Hydroxy-Delta-5-Steroid Dehydrogenase, 3 Beta- And Steroid Delta-Isomerase 7Heparan Sulfate Proteoglycan Protease, Lysosomal (Endosome)Heparan Sulfate Transport, Golgi to ExtracellularHeparan Sulfate Transport, Extracellular to LysosomeProton Diffusion, Golgi ApparatusH Transporter, Endoplasmic ReticulumH Transporter, PeroxisomeHypoxanthine Diffusion in PeroxisomeHypothetical EnymeHypotaurine OxidaseBicarbonate Transport (Na/Hco3 Symport)Testicular 17-Beta-Hydroxysteroid DehydrogenaseTransport of (S)-3-Hydroxydecanoyl Coenzyme A from Mitochondria into the CytosolTransport of (S)-3-Hydroxydodecanoyl Coenzyme A from Mitochondria into the CytosolTransport of 3-Hydroxyhexadecanoylcoa from Mitochondria into the CytosolTransport of 3-Hydroxyhexadecenoylcoa from Mitochondria into the CytosolTransport of 3-Hydroxyhexadecenoyl Carnitine into Extra Cellular SpaceTransport of Hexanoyl Coenzyme A (N-C6:0CoA) from Mitochondria into CytosolTransport of 3-Hydroxyhexadecanoyl Carnitine into Extra Cellular SpaceTransport of Hexadecanedioc Acid by DiffusionTransport of Hexadecanedioyl CoaTransport of Hexadecanedioyl CoaTransport of 3-Hydroxyisovalerylcoa from Mitochondria into the CytosolTransport of 3-Hydroxy-Isovaleryl Carnitine into Extra Cellular SpaceTransport of (S)-3-Hydroxyoctadecanoyl Coenzyme A from Mitochondria into the CytosolTransport of 3-Hydroxyoctadecadienoyl Carnitine into Extra Cellular SpaceTransport of 3-Hydroxyoctadecanoyl Carnitine into Extra Cellular SpaceTransport of (S)-3-Hydroxytetradecanoyl Coenzyme A from Mitochondria into the CytosolTransport of 3-Hydroxy-Tetradecanoyl Carnitine into Extra Cellular SpaceTransport of L-Histidine with Symport of Sodium And Antiport of Proton by Snat5 TransporterTransport of L-Histidine by Y+Lat1 Or Y+Lat2 TransportersTransport of Histidine by Y+Lat1 Or Y+Lat2 with Symporter of HTransport of 5-HPETE into the EnterocytesHypotaurine Oxidase, ExtracellularTransport of 3-Hydroxy-L-KynurenineWater And Glycerol Transport by AqpTransport of Palmitoleoyl-CarnitineTransport of Cis-Aconitate, ExtracellularFormation of HomocitrullineAcylcoa Hydrolase, CytosolicHydrolysis of Hexadecenoyl Coenzyme A (N-C16:1CoA) to HexadecanoateFormation of HomocarnosineMalonate Transport, Antiport with ChlorideMalonate Transport, Antiport with BicarbonateTransport of Methylmalonate, Antiport with SulphiteTransport of Methylmalonate, Antiport with SulphateTransport of Methylmalonate, Antiport with Thio-SulphateTransport of Methylmalonate, Antiport with PhsophateTransport of O-Propanoylcarnitine, Sodium SymportFormation of Heptadecanoyl Thanolamide (C17:0)Formation of C16:1-EthanolamideTransport of Hexadecanediocacid by FATPTransport of Hexadecanediocacid by DiffusionTransport of HomogentisateTransport of HomocarnosineTransport of Homocitrulline3- (3-Hydroxyphenyl)Propionate Transport via Proton Symport, Reversible into Caco 2 CellsAcyl-Coenzyme A Hydrolase, MitochondrialTransport of Hexanoate, CytosolTransport of Hexanoate, PeroxisomeAcylcoa Hydrolase, PeroxisomeFormation of TauroursodeoxycholateFormation of GlycoursodeoxycholateFormation of SulfochenodeoxycholateFormation of UrsodeoxycholateFormation of SulfoglycolithocholateTaurolithocholic Acid 3-SulfateTransport of Bile Acid, Tauroursodeoxycholate, Active TransportTransport of Bile Acid, Glycoursodeoxycholate, Active TransportTransport of Bile Acid, Ursodeoxycholate, Active TransportTransport of Bile Acid, Sulfochenodeoxycholate, Active TransportTransport of HisArgCys, ExtracellularTransport of HisArgSer, ExtracellularTransport of HisAsp, ExtracellularTransport of HisCysCys, ExtracellularTransport of HisGlnAla, ExtracellularTransport of HisGlu, ExtracellularTransport of HisGluGln, ExtracellularTransport of HisGlyLys, ExtracellularTransport of HisHisLys, ExtracellularTransport of HisLysAla, ExtracellularTransport of HisLysGlu, ExtracellularTransport of HisLysIle, ExtracellularTransport of HisLysThr, ExtracellularTransport of HisLysVal, ExtracellularTransport of HisMet, ExtracellularTransport of HisMetGln, ExtracellularTransport of HisPheArg, ExtracellularTransport of HisProLys, ExtracellularTransport of HisTrpHis, ExtracellularMetabolism (Formation/Degradation) of HisArgCysMetabolism (Formation/Degradation) of HisArgSerMetabolism (Formation/Degradation) of HisAspMetabolism (Formation/Degradation) of HisCysCysMetabolism (Formation/Degradation) of HisGlnAlaMetabolism (Formation/Degradation) of HisGluMetabolism (Formation/Degradation) of HisGluGlnMetabolism (Formation/Degradation) of HisGlyLysMetabolism (Formation/Degradation) of HisHisLysMetabolism (Formation/Degradation) of HisLysAlaMetabolism (Formation/Degradation) of HisLysGluMetabolism (Formation/Degradation) of HisLysIleMetabolism (Formation/Degradation) of HisLysThrMetabolism (Formation/Degradation) of HisLysValMetabolism (Formation/Degradation) of HisMetMetabolism (Formation/Degradation) of HisMetGlnMetabolism (Formation/Degradation) of HisPheArgMetabolism (Formation/Degradation) of HisProLysMetabolism (Formation/Degradation) of HisTrpHisTransport of Homovanillate by Oat3Transport of Palmitoleoyl-CarnitineTransport of Hexanoate (N-C6:0), MitochondrialTransport of Hexanoate (N-C6:0), PeroxisomeTransport of Hexanoate (N-C6:0), ExtracellularHomocysteine Transport, ExtracellularCarboxylic Acid DissociationH2O Transport via DiffusionHexokinase (D-Glucose:ATP)Hydroxymethylbilane SynthaseHexokinase (D-Fructose:ATP)HistidaseHypoxanthine Phosphoribosyltransferase (Hypoxanthine)Hypoxanthine TransportFormation of Hexanoyl-GlycineTransport of Hexanoyl-GlycineHydrolysis of 7, 10, 13-Hexadecatrienoylcoa to 7, 10, 13-Hexadecatrienoic AcidTransport of 7, 10, 13-Hexadecatrienoic Acid into CytosolTransport of 7, 10, 13-Hexadecatrienoic Acid into Extracellular SpaceDehydrogenation of Heptadecanoyl CoaHydrolysis of Heptadecenoyl CoaTransport of Trans-Delta-2-Heptadecanoic Acid, MitochondrialTransport of Trans-Delta-2-Heptadecanoic Acid, ExtracellularUptake via Octn2 Transporter into Extracellular SpaceTransport of Cholesterol-Ester-Palm, Endoplasmatic Reticulum, within LipoproteinsTransport of Cholesterol-Ester-Palm, Extracellular Space, within LipoproteinsFormation of HDLDegradation of HDLPassive Diffusion into Extracellular SpaceHexosaminidase A, LysosomalHexosaminidase A, LysosomalHexosaminidase A, Plasma MembraneHexosaminidase A;Lysosomal Or Hexosaminidase B;LysosomalHMR_0155Carboxylic Acid:Coa Ligase (AMP-Forming)HMR_0157HMR_0167Butyrate Coenzyme A LigaseButyrate Coenzyme A LigaseHMR_0182Long-Chain-Fatty-Acid Coenzyme A LigasePalmitoyl Coenzyme A HydrolasePalmitoyl Coenzyme A HydrolasePalmitoyl Coenzyme A HydrolasePalmitoyl Coenzyme A HydrolasePalmitoyl Coenzyme A HydrolasePalmitoyl Coenzyme A HydrolasePalmitoyl Coenzyme A HydrolaseHMR_0467Glycerol-3-Phosphate Dehydrogenase [NAD (P)+]Sn-Glycerol-3-Phosphate: (Acceptor) 2-OxidoreductaseCDP-Diacylglycerol-Glycerol-3-Phosphate 3-PhosphatidyltransferaseCDP-Diacylglycerol:Phosphatidylglycerol 3-PhosphatidyltransferaseHMR_0587Ethanolamine Ammonia-Lyase (Acetaldehyde-Forming)S-Adenosyl-L-Methionine:Phosphatidylethanolamine N-MethyltransferaseS-Adenosyl-L-Methionine:Phosphatidyl-N-Methylethanolamine N-MethyltransferaseS-Adenosyl-L-Methionine:Phosphatidyl-N-Dimethylethanolamine N-MethyltransferaseCeramide GlucosyltransferaseHMR_0765HMR_0770GalactosylceramidaseSphingomyelin Phosphodiesterase (N-Acetylneuraminyl)-Galactosylglucosylceramide N-AcetylgalactosaminyltransferaseGanglioside GalactosyltransferaseBeta-Galactoside Alpha-2, 3-SialyltransferaseBeta-N-AcetylhexosaminidaseHMR_0822Lactosylceramide Alpha-2, 3-Sialyltransferase (N-Acetylneuraminyl)-Galactosylglucosylceramide N-AcetylgalactosaminyltransferaseGanglioside GalactosyltransferaseBeta-Galactoside Alpha-2, 3-SialyltransferaseHMR_0848Lactosylceramide Alpha-2, 3-SialyltransferaseAlpha-N-Acetylneuraminate Alpha-2, 8-SialyltransferaseLactosylceramide 1, 3-N-Acetyl-Beta-D-GlucosaminyltransferaseGlucosaminylgalactosylglucosylceramide Beta-GalactosyltransferaseGalactoside 2-Alpha-L-FucosyltransferaseFucosylgalactoside 3-Alpha-Galactosyltransferase3-Galactosyl-N-Acetylglucosaminide 4-Alpha-L-FucosyltransferaseLeukotriene-C4 SynthaseGamma-GlutamyltransferaseHMR_1095HMR_1104HMR_1135HMR_1242Carbonyl Reductase (NADPH)HMR_1283Prostaglandin-Endoperoxide SynthaseProstaglandin-Endoperoxide SynthaseHMR_1311HMR_1315HMR_1316HMR_1317HMR_1318HMR_1321 (5Z, 13E)- (15S)-9Alpha, 11Alpha, 15-Trihydroxyprosta-5, 13-Dienoate:NADP+ 11-OxidoreductaseHMR_1331HMR_1373Farnesyl-Diphosphate:Farnesyl-Diphosphate Farnesyltransferase (2E, 6E)-Farnesyl Diphosphate SynthaseCholesterol:NADP+ Delta7-OxidoreductaseCholate Coenzyme A LigaseHMR_1623Cholate Coenzyme A Ligase7Alpha-Hydroxycholest-4-En-3-One 12Alpha-Hydroxylase3-Hydroxyacyl Coenzyme A DehydrogenasePropanoyl Coenzyme A C-AcyltransferaseCholestanetriol 26-MonooxygenaseCholestanetriol 26-MonooxygenaseHMR_17013Alpha, 7Alpha, 12Alpha-Trihydroxy-5Beta-Cholest-24-Enoyl Coenzyme A HydrataseCholest-5-Ene-3Beta, 7Alpha-Diol 3Beta-Dehydrogenase7Alpha-Hydroxycholest-4-En-3-One 12Alpha-HydroxylaseDelta4-3-Oxosteroid 5Beta-ReductaseDelta4-3-Oxosteroid 5Beta-Reductase3Alpha-Hydroxysteroid 3-Dehydrogenase (Si-Specific)3Alpha-Hydroxysteroid 3-Dehydrogenase (Si-Specific)Cholesterol 25-HydroxylaseGlycodeoxycholate Amidohydrolase3Beta-Hydroxy-Delta5-Steroid Dehydrogenase3Beta-Hydroxy-Delta5-Steroid DehydrogenaseSteroid Delta-IsomeraseSteroid Delta-IsomeraseDelta4-3-Oxosteroid 5Beta-Reductase3 (Or 17)Alpha-Hydroxysteroid DehydrogenaseHMR_2087PeroxidasePeroxidaseHMR_2090Stearoyl Coenzyme A 9-DesaturaseLinoleoyl Coenzyme A, Ferrocytochrome B5:Oxygen Oxidoreductase (6, 7 Cis-Dehydrogenating)HMR_2374HMR_2376HMR_2391Linoleate 13S-LipoxygenaseHMR_2472HMR_2558HMR_2569Prostaglandin-Endoperoxide SynthaseCarnitine O-PalmitoyltransferaseHMR_2603Carnitine O-AcetyltransferaseCarnitine O-PalmitoyltransferaseHMR_2609Carnitine O-AcetyltransferaseHMR_2612Carnitine O-AcetyltransferaseHMR_2624HMR_2634HMR_2644HMR_2655Carnitine O-PalmitoyltransferaseHMR_2667Carnitine O-AcetyltransferaseHMR_2673HMR_2679Carnitine O-PalmitoyltransferaseHMR_2703Carnitine O-AcetyltransferaseCarnitine O-PalmitoyltransferaseHMR_2712Carnitine O-AcetyltransferaseHMR_2715HMR_2718HMR_2722HMR_2727HMR_2731HMR_2744HMR_2748HMR_2753HMR_2757HMR_2760HMR_2764HMR_2817Carnitine O-AcetyltransferaseHMR_2865Carnitine O-AcetyltransferaseHMR_2884Carnitine O-AcetyltransferaseHMR_2888Carnitine O-AcetyltransferaseAcyl Coenzyme A OxidaseHMR_3106Medium-Chain Acyl Coenzyme A DehydrogenaseEnoyl Coenzyme A Hydratase3-Hydroxyacyl Coenzyme A DehydrogenaseAcetyl Coenzyme A C-AcyltransferaseEnoyl Coenzyme A Hydratase3-Hydroxyacyl Coenzyme A DehydrogenaseAcetyl Coenzyme A C-AcyltransferaseMedium-Chain Acyl Coenzyme A DehydrogenaseMedium-Chain Acyl Coenzyme A DehydrogenaseAcyl Coenzyme A OxidaseEnoyl Coenzyme A HydrataseEnoyl Coenzyme A HydrataseEnoyl Coenzyme A HydrataseEnoyl Coenzyme A Hydratase2, 4-Dienoyl Coenzyme A Reductase (NADPH)Dodecenoyl Coenzyme A IsomeraseEnoyl Coenzyme A Hydratase3-Hydroxyacyl Coenzyme A DehydrogenaseAcetyl Coenzyme A C-AcyltransferaseHMR_3520Aspartate Ammonia-LyaseArginine DeiminasePropane-1, 2-Diol:NAD+ 1-Oxidoreductase(R)-Lactate:Ferricytochrome-C 2-OxidoreductaseHMR_3867Histamine N-MethyltransferaseHMR_3951HMR_3953Nucleoside-Triphosphate DiphosphataseL-Cysteine:NAD+ Oxidoreductase;Non-Specific Polyamine OxidaseAldehyde Dehydrogenase (NAD+)UDP-D-Glucuronate Carboxy-Lyase (UDP-D-Xylose-Forming)NAD+ DiphosphataseHMR_4266Acid PhosphataseDeamido-NAD+:Ammonia Ligase (AMP-Forming)HMR_4284Uracil PhosphoribosyltransferaseL-Ornithine Carboxy-Lyase (Putrescine-Forming)(R)-Mevalonate:NADP+ Oxidoreductase (Coa Acylating)dCTP DeaminaseHMR_4696N, N-Dimethylglycine:Electron-Transfer Flavoprotein Oxidoreductase (Demethylating)S-Adenosyl-L-Methionine:Sarcosine N-MethyltransferaseHMR_4756Bilirubin:NAD+ OxidoreductaseL-Proline, 2-Oxoglutarate:Oxygen Oxidoreductase (4-Hydroxylating)HMR_4782HMR_4783HMR_4938HMR_4957HMR_5101Uridine KinaseL-Amino-Acid OxidaseHMR_5420HMR_6385HMR_6500FADH2:NADP+ OxidoreductaseHMR_6533HMR_65341D-Myo-Inositol-3-Phosphate Lyase (Isomerizing)Urate:Oxygen OxidoreductaseHMR_6617HMR_6619L-Tyrosine:Oxygen OxidoreductaseCatechol O-MethyltransferaseL-Tyrosine:Oxygen Oxidoreductase (Deaminating)(R)-4-Hydroxyphenyllactate Dehydrogenase4-Coumarate:Coa Ligase (AMP-Forming)HMR_67854-Hydroxybenzoyl Coenzyme A HydrolaseAldehyde Dehydrogenase [NAD (P)+]HMR_6986HMR_7197HMR_7198HMR_7199HMR_7431HMR_7432L-Phenylalanine:Oxygen Oxidoreductase (Decarboxylating)HMR_7700Glycolate:Oxygen 2-OxidoreductaseHMR_7711HMR_7712Alpha-D-Glucose 6-Phosphate Ketol-IsomeraseBeta-D-Glucose 6-Phosphate Ketol-Isomerase2-Phenylacetamide AmidohydrolaseHMR_7757HMR_7758HMR_7903HMR_7949HMR_7977HMR_8418HMR_8475HMR_8476Glyoxylate Reductase (NADP+)HMR_8505HMR_85103-Phospho-D-Glyceroyl-Phosphate:Alpha-D-Glucose-1-Phosphate 6-PhosphotransferaseHMR_8670HMR_8776HMR_8877HMR_8884HMR_9179HMR_9180HMR_9187HMR_9189HMR_9191HMR_9583HMR_9584HMR_9590HMR_9604HMR_9605HMR_9626HMR_9627HMR_9634HMR_9638HMR_9639HMR_9674HMR_9680HMR_9720HMR_9797Glutaminase3-Oxopropionyl Coenzyme A:NAD+ OxidoreductaseHMR_9804Sn-Glycero-3-Phosphocholine CholinephosphohydrolasePresqualene-Diphosphate Diphosphate-Lyase (Reducing, Squalene-Forming)3Alpha, 7Alpha, 12Alpha-Trihydroxy-5Beta-Cholest-24-Enoyl Coenzyme A HydrataseHMR_6672HC02220tHCA24GScHCA24GSrHCA24GteHCA24GtrHCA6GScHCA6GSrHCA6GteHCA6GtrHYOCHOLabcHYOCHOLtHYOCHOLt2HYOCHOLtrHtmi (BBB) (BBB_H[CSF]exp)
   Hydrogen Ion [csf] => Hydrogen Ion [bc]

922. Exchange of Proton (from[e] toblood) (Lung_EX_h(e)_[bc])
   Hydrogen Ion [extracellular space] <=> Hydrogen Ion [bc]

923. Exchange of Proton (from[e] toblood) (Muscle_EX_h(e)_[bc])
   Hydrogen Ion [extracellular space] <=> Hydrogen Ion [bc]

924. Exchange of Proton (from[e] toblood) (Skin_EX_h(e)_[bc])
   Hydrogen Ion [extracellular space] <=> Hydrogen Ion [bc]

925. Exchange of Proton (from[e] toblood) (Adipocytes_EX_h(e)_[bc])
   Hydrogen Ion [extracellular space] <=> Hydrogen Ion [bc]

926. Exchange of Proton (from[e] toblood) (Retina_EX_h(e)_[bc])
   Hydrogen Ion [extracellular space] <=> Hydrogen Ion [bc]

927. Exchange of Proton (from[e] toblood) (Heart_EX_h(e)_[bc])
   Hydrogen Ion [extracellular space] <=> Hydrogen Ion [bc]

928. Exchange of Proton (from[e] toblood) (Agland_EX_h(e)_[bc])
   Hydrogen Ion [extracellular space] <=> Hydrogen Ion [bc]

929. Exchange of Proton (from[e] toblood) (Urinarybladder_EX_h(e)_[bc])
   Hydrogen Ion [extracellular space] <=> Hydrogen Ion [bc]

930. Exchange of Proton (from[e] toblood) (Thyroidgland_EX_h(e)_[bc])
   Hydrogen Ion [extracellular space] <=> Hydrogen Ion [bc]

931. Exchange of Proton (from[e] toblood) (Pthyroidgland_EX_h(e)_[bc])
   Hydrogen Ion [extracellular space] <=> Hydrogen Ion [bc]

932. Exchange of Proton (from[e] toblood) (Stomach_EX_h(e)_[bc])
   Hydrogen Ion [extracellular space] <=> Hydrogen Ion [bc]

933. Exchange of Proton (from[e] toblood) (Ovary_EX_h(e)_[bc])
   Hydrogen Ion [extracellular space] <=> Hydrogen Ion [bc]

934. Exchange of Proton (from[e] toblood) (Uterus_EX_h(e)_[bc])
   Hydrogen Ion [extracellular space] <=> Hydrogen Ion [bc]

935. Exchange of Proton (from[e] toblood) (Breast_EX_h(e)_[bc])
   Hydrogen Ion [extracellular space] <=> Hydrogen Ion [bc]

936. Exchange of Proton (from[e] toblood) (Cervix_EX_h(e)_[bc])
   Hydrogen Ion [extracellular space] <=> Hydrogen Ion [bc]

937. Exchange of Proton (from[e] toblood) (Bcells_EX_h(e)_[bc])
   Hydrogen Ion [extracellular space] <=> Hydrogen Ion [bc]

938. Exchange of Proton (from[e] toblood) (CD4Tcells_EX_h(e)_[bc])
   Hydrogen Ion [extracellular space] <=> Hydrogen Ion [bc]

939. Exchange of Proton (from[e] toblood) (Nkcells_EX_h(e)_[bc])
   Hydrogen Ion [extracellular space] <=> Hydrogen Ion [bc]

940. Exchange of Proton (from[e] toblood) (Monocyte_EX_h(e)_[bc])
   Hydrogen Ion [extracellular space] <=> Hydrogen Ion [bc]

941. Exchange of Proton (from[e] toblood) (Platelet_EX_h(e)_[bc])
   Hydrogen Ion [extracellular space] <=> Hydrogen Ion [bc]

942. Kidney_EX_h(e)_[bc]
   Hydrogen Ion [bc] => Hydrogen Ion [extracellular space]

943. Exchange of Proton (from[e] toblood) (Kidney_EX_h(e)_[u])
   Hydrogen Ion [extracellular space] => Hydrogen Ion [compartment u]

944. Colon_EX_h(e)_[bc]
   Hydrogen Ion [bc] => Hydrogen Ion [extracellular space]

945. Liver_EX_h(e)_[bc]
   Hydrogen Ion [extracellular space] <=> Hydrogen Ion [bc]

946. Gall_EX_h(e)_[bc]
   Hydrogen Ion [bc] => Hydrogen Ion [extracellular space]

947. Pancreas_EX_h(e)_[bc]
   Hydrogen Ion [bc] => Hydrogen Ion [extracellular space]

948. RBC_EX_h(e)_[bc]
   Hydrogen Ion [extracellular space] <=> Hydrogen Ion [bc]

949. H2O exchange (frombloodto[e] (sIEC_EX_h2o(e)_[bc])
   H2O [extracellular space] => H2O [bc] Closed in the default model.

950. Bicarbonate exchange (frombloodto[e] (sIEC_EX_hco3(e)_[bc])
   Hydrogen carbonate [extracellular space] => Hydrogen carbonate [bc] Closed in the default model.

951. Exchange of Bicarbonate (frombloodto[e] (Colon_EX_hco3(e)_[bc])
   Hydrogen carbonate [bc] => Hydrogen carbonate [extracellular space]

952. Exchange of Bicarbonate (from[e] toblood) (Liver_EX_hco3(e)_[bc])
   Hydrogen carbonate [extracellular space] <=> Hydrogen carbonate [bc]

953. Exchange of Bicarbonate (frombloodto[e] (Gall_EX_hco3(e)_[bc])
   Hydrogen carbonate [bc] => Hydrogen carbonate [extracellular space]

954. Exchange of Bicarbonate (frombloodto[e] (Pancreas_EX_hco3(e)_[bc])
   Hydrogen carbonate [bc] => Hydrogen carbonate [extracellular space]

955. Exchange of Bicarbonate (frombloodto[e] (Kidney_EX_hco3(e)_[bc])
   Hydrogen carbonate [bc] => Hydrogen carbonate [extracellular space]

956. Kidney_EX_hco3(e)_[u]
   Hydrogen carbonate [extracellular space] => Hydrogen carbonate [compartment u]

957. Exchange of Bicarbonate (from[e] toblood) (Spleen_EX_hco3(e)_[bc])
   Hydrogen carbonate [extracellular space] <=> Hydrogen carbonate [bc]

958. Bicarbonate Transport (Cl-/Hco3- Exchange)Bicarbonate Transport (Na/Hco3 Symport) (BBB) (BBB_HCO3[CSF]upt)
   Hydrogen carbonate [bc] => Hydrogen carbonate [csf]

959. Exchange of Bicarbonate (from[e] tocerebrospinal fluid) (Brain_EX_hco3(e)_[csf])
   Hydrogen carbonate [extracellular space] <=> Hydrogen carbonate [csf]

960. Scord_EX_hco3(e)_[csf]
   Hydrogen carbonate [extracellular space] <=> Hydrogen carbonate [csf]

961. Bicarbonate Transport (Cl-/Hco3- Exchange)Bicarbonate Transport (Na/Hco3 Symport) (BBB) (BBB_HCO3[CSF]exp)
   Hydrogen carbonate [csf] => Hydrogen carbonate [bc]

962. Exchange of Bicarbonate (from[e] toblood) (Lung_EX_hco3(e)_[bc])
   Hydrogen carbonate [extracellular space] <=> Hydrogen carbonate [bc]

963. Exchange of Bicarbonate (from[e] toblood) (Muscle_EX_hco3(e)_[bc])
   Hydrogen carbonate [extracellular space] <=> Hydrogen carbonate [bc]

964. Exchange of Bicarbonate (from[e] toblood) (Skin_EX_hco3(e)_[bc])
   Hydrogen carbonate [extracellular space] <=> Hydrogen carbonate [bc]

965. Exchange of Bicarbonate (from[e] toblood) (Adipocytes_EX_hco3(e)_[bc])
   Hydrogen carbonate [extracellular space] <=> Hydrogen carbonate [bc]

966. Exchange of Bicarbonate (from[e] toblood) (Retina_EX_hco3(e)_[bc])
   Hydrogen carbonate [extracellular space] <=> Hydrogen carbonate [bc]

967. Exchange of Bicarbonate (from[e] toblood) (Heart_EX_hco3(e)_[bc])
   Hydrogen carbonate [extracellular space] <=> Hydrogen carbonate [bc]

968. Exchange of Bicarbonate (from[e] toblood) (Agland_EX_hco3(e)_[bc])
   Hydrogen carbonate [extracellular space] <=> Hydrogen carbonate [bc]

969. Exchange of Bicarbonate (from[e] toblood) (Urinarybladder_EX_hco3(e)_[bc])
   Hydrogen carbonate [extracellular space] <=> Hydrogen carbonate [bc]

970. Exchange of Bicarbonate (from[e] toblood) (Thyroidgland_EX_hco3(e)_[bc])
   Hydrogen carbonate [extracellular space] <=> Hydrogen carbonate [bc]

971. Exchange of Bicarbonate (from[e] toblood) (Pthyroidgland_EX_hco3(e)_[bc])
   Hydrogen carbonate [extracellular space] <=> Hydrogen carbonate [bc]

972. Exchange of Bicarbonate (from[e] toblood) (Stomach_EX_hco3(e)_[bc])
   Hydrogen carbonate [extracellular space] <=> Hydrogen carbonate [bc]

973. Exchange of Bicarbonate (from[e] toblood) (Ovary_EX_hco3(e)_[bc])
   Hydrogen carbonate [extracellular space] <=> Hydrogen carbonate [bc]

974. Exchange of Bicarbonate (from[e] toblood) (Uterus_EX_hco3(e)_[bc])
   Hydrogen carbonate [extracellular space] <=> Hydrogen carbonate [bc]

975. Exchange of Bicarbonate (from[e] toblood) (Breast_EX_hco3(e)_[bc])
   Hydrogen carbonate [extracellular space] <=> Hydrogen carbonate [bc]

976. Exchange of Bicarbonate (from[e] toblood) (Cervix_EX_hco3(e)_[bc])
   Hydrogen carbonate [extracellular space] <=> Hydrogen carbonate [bc]

977. Exchange of Bicarbonate (from[e] toblood) (Bcells_EX_hco3(e)_[bc])
   Hydrogen carbonate [extracellular space] <=> Hydrogen carbonate [bc]

978. Exchange of Bicarbonate (from[e] toblood) (CD4Tcells_EX_hco3(e)_[bc])
   Hydrogen carbonate [extracellular space] <=> Hydrogen carbonate [bc]

979. Exchange of Bicarbonate (from[e] toblood) (Nkcells_EX_hco3(e)_[bc])
   Hydrogen carbonate [extracellular space] <=> Hydrogen carbonate [bc]

980. Exchange of Bicarbonate (from[e] toblood) (Monocyte_EX_hco3(e)_[bc])
   Hydrogen carbonate [extracellular space] <=> Hydrogen carbonate [bc]

981. Exchange of Bicarbonate (from[e] toblood) (Platelet_EX_hco3(e)_[bc])
   Hydrogen carbonate [extracellular space] <=> Hydrogen carbonate [bc]

982. Exchange of Bicarbonate (from[e] toblood) (RBC_EX_hco3(e)_[bc])
   Hydrogen carbonate [extracellular space] <=> Hydrogen carbonate [bc]

983. hexadecenoate (n-C16:1) exchange (frombloodto[e] (sIEC_EX_hdcea(e)_[bc])
   Palmitoleic acid [extracellular space] => Palmitoleic acid [bc] Closed in the default model.

984. Exchange of Hexadecenoate (N-C16:1) (from[e] toblood) (Liver_EX_hdcea(e)_[bc])
   Palmitoleic acid [extracellular space] <=> Palmitoleic acid [bc]

985. Kidney_EX_hdcea(e)_[bc]
   Palmitoleic acid [bc] => Palmitoleic acid [extracellular space]

986. Exchange of Hexadecenoate (N-C16:1) (from[e] toblood) (Kidney_EX_hdcea(e)_[u])
   Palmitoleic acid [extracellular space] => Palmitoleic acid [compartment u]

987. Exchange of Hexadecenoate (N-C16:1) (from[e] toblood) (Lung_EX_hdcea(e)_[bc])
   Palmitoleic acid [extracellular space] <=> Palmitoleic acid [bc]

988. Exchange of Hexadecenoate (N-C16:1) (from[e] toblood) (Muscle_EX_hdcea(e)_[bc])
   Palmitoleic acid [extracellular space] <=> Palmitoleic acid [bc]

989. Exchange of Hexadecenoate (N-C16:1) (from[e] toblood) (Adipocytes_EX_hdcea(e)_[bc])
   Palmitoleic acid [extracellular space] <=> Palmitoleic acid [bc]

990. Exchange of Hexadecenoate (N-C16:1) (from[e] toblood) (Heart_EX_hdcea(e)_[bc])
   Palmitoleic acid [extracellular space] <=> Palmitoleic acid [bc]

991. Exchange of Hexadecenoate (N-C16:1) (from[e] toblood) (Agland_EX_hdcea(e)_[bc])
   Palmitoleic acid [extracellular space] <=> Palmitoleic acid [bc]

992. Fatty Acid Transport via Diffusion (BBB) (BBB_HDCEA[CSF]upt)
   Palmitoleic acid [bc] => Palmitoleic acid [csf]

993. Fatty Acid Transport via Diffusion (BBB) (BBB_HDCEA[CSF]exp)
   Palmitoleic acid [csf] => Palmitoleic acid [bc]

994. Colon_EX_hdcea(e)_[bc]
   Palmitoleic acid [bc] => Palmitoleic acid [extracellular space]

995. Pancreas_EX_hdcea(e)_[bc]
   Palmitoleic acid [bc] => Palmitoleic acid [extracellular space]

996. L-Histidine exchange (frombloodto[e] (sIEC_EX_his_L(e)_[bc])
   L-Histidine [extracellular space] => L-Histidine [bc] Closed in the default model.

997. Exchange of L-Histidine (from[e] toblood) (Liver_EX_his_L(e)_[bc])
   L-Histidine [extracellular space] <=> L-Histidine [bc]

998. Exchange of L-Histidine (frombloodto[e] (Gall_EX_his_L(e)_[bc])
   L-Histidine [bc] => L-Histidine [extracellular space]

999. Exchange of L-Histidine (frombloodto[e] (Pancreas_EX_his_L(e)_[bc])
   L-Histidine [bc] => L-Histidine [extracellular space]

1000. Exchange of L-Histidine (frombloodto[e] (Kidney_EX_his_L(e)_[bc])
   L-Histidine [bc] => L-Histidine [extracellular space]

1001. Exchange of L-Histidine (from[e] toblood) (Kidney_EX_his_L(e)_[u])
   L-Histidine [extracellular space] => L-Histidine [compartment u]

1002. Exchange of L-Histidine (from[e] toblood) (Spleen_EX_his_L(e)_[bc])
   L-Histidine [extracellular space] <=> L-Histidine [bc]

1003. Exchange of L-Histidine (from[e] toblood) (Lung_EX_his_L(e)_[bc])
   L-Histidine [extracellular space] <=> L-Histidine [bc]

1004. Exchange of L-Histidine (from[e] toblood) (Muscle_EX_his_L(e)_[bc])
   L-Histidine [extracellular space] <=> L-Histidine [bc]

1005. Exchange of L-Histidine (from[e] toblood) (Skin_EX_his_L(e)_[bc])
   L-Histidine [extracellular space] <=> L-Histidine [bc]

1006. Exchange of L-Histidine (from[e] toblood) (Adipocytes_EX_his_L(e)_[bc])
   L-Histidine [extracellular space] <=> L-Histidine [bc]

1007. Exchange of L-Histidine (from[e] toblood) (Retina_EX_his_L(e)_[bc])
   L-Histidine [extracellular space] <=> L-Histidine [bc]

1008. Exchange of L-Histidine (from[e] toblood) (Heart_EX_his_L(e)_[bc])
   L-Histidine [extracellular space] <=> L-Histidine [bc]

1009. Exchange of L-Histidine (from[e] toblood) (Agland_EX_his_L(e)_[bc])
   L-Histidine [extracellular space] <=> L-Histidine [bc]

1010. Exchange of L-Histidine (from[e] toblood) (Urinarybladder_EX_his_L(e)_[bc])
   L-Histidine [extracellular space] <=> L-Histidine [bc]

1011. Exchange of L-Histidine (from[e] toblood) (Thyroidgland_EX_his_L(e)_[bc])
   L-Histidine [extracellular space] <=> L-Histidine [bc]

1012. Exchange of L-Histidine (from[e] toblood) (Pthyroidgland_EX_his_L(e)_[bc])
   L-Histidine [extracellular space] <=> L-Histidine [bc]

1013. Exchange of L-Histidine (from[e] toblood) (Stomach_EX_his_L(e)_[bc])
   L-Histidine [extracellular space] <=> L-Histidine [bc]

1014. Exchange of L-Histidine (from[e] toblood) (Ovary_EX_his_L(e)_[bc])
   L-Histidine [extracellular space] <=> L-Histidine [bc]

1015. Exchange of L-Histidine (from[e] toblood) (Uterus_EX_his_L(e)_[bc])
   L-Histidine [extracellular space] <=> L-Histidine [bc]

1016. Exchange of L-Histidine (from[e] toblood) (Breast_EX_his_L(e)_[bc])
   L-Histidine [extracellular space] <=> L-Histidine [bc]

1017. Exchange of L-Histidine (from[e] toblood) (Cervix_EX_his_L(e)_[bc])
   L-Histidine [extracellular space] <=> L-Histidine [bc]

1018. Exchange of L-Histidine (from[e] toblood) (Monocyte_EX_his_L(e)_[bc])
   L-Histidine [extracellular space] <=> L-Histidine [bc]

1019. BBB_HIS_L[CSF]upt
   L-Histidine [bc] => L-Histidine [csf]

1020. Exchange of L-Histidine (from[e] tocerebrospinal fluid) (Brain_EX_his_L(e)_[csf])
   L-Histidine [extracellular space] <=> L-Histidine [csf]

1021. Export ofhis_L[csf] from CSF to blood via lyymph (BBB_HIS_L[CSF]exp)
   L-Histidine [csf] => L-Histidine [bc]

1022. Colon_EX_his_L(e)_[bc]
   L-Histidine [bc] => L-Histidine [extracellular space]

1023. Bcells_EX_his_L(e)_[bc]
   L-Histidine [extracellular space] <=> L-Histidine [bc]

1024. CD4Tcells_EX_his_L(e)_[bc]
   L-Histidine [extracellular space] <=> L-Histidine [bc]

1025. Nkcells_EX_his_L(e)_[bc]
   L-Histidine [extracellular space] <=> L-Histidine [bc]

1026. Platelet_EX_his_L(e)_[bc]
   L-Histidine [extracellular space] <=> L-Histidine [bc]

1027. RBC_EX_his_L(e)_[bc]
   L-Histidine [extracellular space] <=> L-Histidine [bc]

1028. Scord_EX_his_L(e)_[csf]
   L-Histidine [extracellular space] <=> L-Histidine [csf]

1029. L-Isoleucine exchange (frombloodto[e] (sIEC_EX_ile_L(e)_[bc])
   L-Isoleucine [extracellular space] => L-Isoleucine [bc] Closed in the default model.

1030. Exchange of L-Isoleucine (from[e] toblood) (Liver_EX_ile_L(e)_[bc])
   L-Isoleucine [extracellular space] <=> L-Isoleucine [bc]

1031. Exchange of L-Isoleucine (frombloodto[e] (Gall_EX_ile_L(e)_[bc])
   L-Isoleucine [bc] => L-Isoleucine [extracellular space]

1032. Exchange of L-Isoleucine (frombloodto[e] (Pancreas_EX_ile_L(e)_[bc])
   L-Isoleucine [bc] => L-Isoleucine [extracellular space]

1033. Exchange of L-Isoleucine (frombloodto[e] (Kidney_EX_ile_L(e)_[bc])
   L-Isoleucine [bc] => L-Isoleucine [extracellular space]

1034. Exchange of L-Isoleucine (from[e] toblood) (Kidney_EX_ile_L(e)_[u])
   L-Isoleucine [extracellular space] => L-Isoleucine [compartment u]

1035. Exchange of L-Isoleucine (from[e] toblood) (Spleen_EX_ile_L(e)_[bc])
   L-Isoleucine [extracellular space] <=> L-Isoleucine [bc]

1036. Exchange of L-Isoleucine (from[e] toblood) (Lung_EX_ile_L(e)_[bc])
   L-Isoleucine [extracellular space] <=> L-Isoleucine [bc]

1037. Exchange of L-Isoleucine (from[e] toblood) (Muscle_EX_ile_L(e)_[bc])
   L-Isoleucine [extracellular space] <=> L-Isoleucine [bc]

1038. Exchange of L-Isoleucine (from[e] toblood) (Skin_EX_ile_L(e)_[bc])
   L-Isoleucine [extracellular space] <=> L-Isoleucine [bc]

1039. Exchange of L-Isoleucine (from[e] toblood) (Adipocytes_EX_ile_L(e)_[bc])
   L-Isoleucine [extracellular space] <=> L-Isoleucine [bc]

1040. Exchange of L-Isoleucine (from[e] toblood) (Retina_EX_ile_L(e)_[bc])
   L-Isoleucine [extracellular space] <=> L-Isoleucine [bc]

1041. Exchange of L-Isoleucine (from[e] toblood) (Heart_EX_ile_L(e)_[bc])
   L-Isoleucine [extracellular space] <=> L-Isoleucine [bc]

1042. Exchange of L-Isoleucine (from[e] toblood) (Agland_EX_ile_L(e)_[bc])
   L-Isoleucine [extracellular space] <=> L-Isoleucine [bc]

1043. Exchange of L-Isoleucine (from[e] toblood) (Urinarybladder_EX_ile_L(e)_[bc])
   L-Isoleucine [extracellular space] <=> L-Isoleucine [bc]

1044. Exchange of L-Isoleucine (from[e] toblood) (Thyroidgland_EX_ile_L(e)_[bc])
   L-Isoleucine [extracellular space] <=> L-Isoleucine [bc]

1045. Exchange of L-Isoleucine (from[e] toblood) (Pthyroidgland_EX_ile_L(e)_[bc])
   L-Isoleucine [extracellular space] <=> L-Isoleucine [bc]

1046. Exchange of L-Isoleucine (from[e] toblood) (Stomach_EX_ile_L(e)_[bc])
   L-Isoleucine [extracellular space] <=> L-Isoleucine [bc]

1047. Exchange of L-Isoleucine (from[e] toblood) (Ovary_EX_ile_L(e)_[bc])
   L-Isoleucine [extracellular space] <=> L-Isoleucine [bc]

1048. Exchange of L-Isoleucine (from[e] toblood) (Uterus_EX_ile_L(e)_[bc])
   L-Isoleucine [extracellular space] <=> L-Isoleucine [bc]

1049. Exchange of L-Isoleucine (from[e] toblood) (Breast_EX_ile_L(e)_[bc])
   L-Isoleucine [extracellular space] <=> L-Isoleucine [bc]

1050. Exchange of L-Isoleucine (from[e] toblood) (Cervix_EX_ile_L(e)_[bc])
   L-Isoleucine [extracellular space] <=> L-Isoleucine [bc]

1051. Exchange of L-Isoleucine (from[e] toblood) (Bcells_EX_ile_L(e)_[bc])
   L-Isoleucine [extracellular space] <=> L-Isoleucine [bc]

1052. Exchange of L-Isoleucine (from[e] toblood) (CD4Tcells_EX_ile_L(e)_[bc])
   L-Isoleucine [extracellular space] <=> L-Isoleucine [bc]

1053. Exchange of L-Isoleucine (from[e] toblood) (Nkcells_EX_ile_L(e)_[bc])
   L-Isoleucine [extracellular space] <=> L-Isoleucine [bc]

1054. Exchange of L-Isoleucine (from[e] toblood) (Monocyte_EX_ile_L(e)_[bc])
   L-Isoleucine [extracellular space] <=> L-Isoleucine [bc]

1055. BBB_ILE_L[CSF]upt
   L-Isoleucine [bc] => L-Isoleucine [csf]

1056. Exchange of L-Isoleucine (from[e] tocerebrospinal fluid) (Brain_EX_ile_L(e)_[csf])
   L-Isoleucine [extracellular space] <=> L-Isoleucine [csf]

1057. Export ofile_L[csf] from CSF to blood via lyymph (BBB_ILE_L[CSF]exp)
   L-Isoleucine [csf] => L-Isoleucine [bc]

1058. Colon_EX_ile_L(e)_[bc]
   L-Isoleucine [bc] => L-Isoleucine [extracellular space]

1059. Platelet_EX_ile_L(e)_[bc]
   L-Isoleucine [extracellular space] <=> L-Isoleucine [bc]

1060. Scord_EX_ile_L(e)_[csf]
   L-Isoleucine [extracellular space] <=> L-Isoleucine [csf]

1061. Inosine exchange (frombloodto[e] (sIEC_EX_ins(e)_[bc])
   Inosine [extracellular space] => Inosine [bc] Closed in the default model.

1062. Exchange of Inosine (from[e] toblood) (Liver_EX_ins(e)_[bc])
   Inosine [extracellular space] <=> Inosine [bc]

1063. Exchange of Inosine (from[e] toblood) (Lung_EX_ins(e)_[bc])
   Inosine [extracellular space] <=> Inosine [bc]

1064. Exchange of Inosine (from[e] toblood) (Muscle_EX_ins(e)_[bc])
   Inosine [extracellular space] <=> Inosine [bc]

1065. Exchange of Inosine (from[e] toblood) (Heart_EX_ins(e)_[bc])
   Inosine [extracellular space] <=> Inosine [bc]

1066. Exchange of Inosine (from[e] toblood) (Thyroidgland_EX_ins(e)_[bc])
   Inosine [extracellular space] <=> Inosine [bc]

1067. Kidney_EX_ins(e)_[bc]
   Inosine [bc] => Inosine [extracellular space]

1068. Exchange of Inosine (from[e] toblood) (Kidney_EX_ins(e)_[u])
   Inosine [extracellular space] => Inosine [compartment u]

1069. Transport of Inosine (Diffusion)Transport of Inosine via Sodium SymportTransport of Inositol via Proton SymportTransport of Inositol via Sodium SymportInositol Transport via Sodium SymportInsosine KinaseInosine Transport in via Sodium (1:2) SymportInosine Transport in via Proton Symport, Reversible (BBB) (BBB_INS[CSF]upt)
   Inosine [bc] => Inosine [csf]

1070. Exchange of Inosine (from[e] tocerebrospinal fluid) (Brain_EX_ins(e)_[csf])
   Inosine [extracellular space] <=> Inosine [csf]

1071. Transport of Inosine (Diffusion)Transport of Inosine via Sodium SymportTransport of Inositol via Proton SymportTransport of Inositol via Sodium SymportInositol Transport via Sodium SymportInsosine KinaseInosine Transport in via Sodium (1:2) SymportInosine Transport in via Proton Symport, Reversible (BBB) (BBB_INS[CSF]exp)
   Inosine [csf] => Inosine [bc]

1072. Exchange of Inosine (from[e] toblood) (Spleen_EX_ins(e)_[bc])
   Inosine [extracellular space] <=> Inosine [bc]

1073. Exchange of Inosine (from[e] toblood) (Ovary_EX_ins(e)_[bc])
   Inosine [extracellular space] <=> Inosine [bc]

1074. Colon_EX_ins(e)_[bc]
   Inosine [bc] => Inosine [extracellular space]

1075. Pancreas_EX_ins(e)_[bc]
   Inosine [bc] => Inosine [extracellular space]

1076. RBC_EX_ins(e)_[bc]
   Inosine [extracellular space] <=> Inosine [bc]

1077. Gall_EX_ins(e)_[bc]
   Inosine [bc] => Inosine [extracellular space]

1078. K+ exchange (frombloodto[e] (sIEC_EX_k(e)_[bc])
   Potassium [extracellular space] => Potassium [bc] Closed in the default model.

1079. Exchange of Kalium (from[e] toblood) (Liver_EX_k(e)_[bc])
   Potassium [extracellular space] <=> Potassium [bc]